Fatty acid oxidation in an organism or community that the file does not name (part 1 of 3)
Subsystem of Skeletal Muscle ['T3(81385)'] (ACabbia/tissueModels-distance), a genome-scale metabolic model of an organism or community that the file does not name. It holds 438 reactions and 64 genes.
The model file names no subsystems; reactions are grouped by the subsystem or pathway that their identifiers have in BiGG, VMH, KEGG or MetaCyc, so a group may be only a fragment of its pathway.

- palmitoyl-CoA(4-) + coenzyme Q10 → (E)-hexadec-2-enoyl-CoA(4-) + ubiquinol-10 in the mitochondrion. Palmitoyl-CoA:oxygen 2-oxidoreductase Fatty acid metabolism EC:1.3.3.6 EC:1.3.99.3, encoded by HGNC:119 or HGNC:121 or HGNC:88 or HGNC:89 or HGNC:92.
- coenzyme A(4-) + FAD + H2O + (E)-hexadec-2-enoyl-CoA(4-) + NAD(1-) → acetyl-CoA(4-) + FADH2(2-) + H+ + NADH(2-) + 7-tetradecenoylcoa in the mitochondrion. fatty acid beta oxidation(C16:1-->C14:1)m, encoded by HGNC:4801 and HGNC:4803 and HGNC:92.
- 3-oxooleoyl-CoA + coenzyme A(4-) ⇌ palmitoleoyl-CoA(4-) + acetyl-CoA(4-) + 4 H+ in the mitochondrion. EC:2.3.1.16, encoded by HGNC:83 or (HGNC:4801 and HGNC:4803).
- ATP(4-) + coenzyme A(4-) + palmitoleate ⇌ palmitoleoyl-CoA(4-) + AMP(2-) + diphosphate(3-) in the mitochondrion. RE2912, encoded by HGNC:16496 or HGNC:16526 or HGNC:3569 or HGNC:3570 or HGNC:3571.
- 3-oxolinoleoyl-CoA + coenzyme A(4-) ⇌ cis,cis-palmito-7,10-dienoyl-CoA + acetyl-CoA(4-) in the mitochondrion. RE1531, encoded by HGNC:4801 or HGNC:4803 or HGNC:83.
- cis,cis-palmito-7,10-dienoyl-CoA + FAD ⇌ trans,cis,cis-2,7,10-hexadecatrienoyl-CoA + FADH2(2-) in the mitochondrion. RE1517, encoded by HGNC:88.
- trans,cis,cis-2,7,10-hexadecatrienoyl-CoA + H2O ⇌ (3S)-3-hydroxy-cis,cis-palmito-7,10-dienoyl-CoA in the mitochondrion. RE1522, encoded by HGNC:3151 or HGNC:3247 or HGNC:4801 or HGNC:4803.
- (3S)-3-hydroxy-cis,cis-palmito-7,10-dienoyl-CoA + NAD(1-) ⇌ 3-oxo-cis,cis-7,10-hexadecadienoyl-CoA + H+ + NADH(2-) in the mitochondrion. RE1525, encoded by HGNC:4799 or HGNC:4800 or (HGNC:4801 and HGNC:4803).
- 3-oxo-cis,cis-7,10-hexadecadienoyl-CoA + coenzyme A(4-) ⇌ cis,cis-myristo-5,8-dienoyl-CoA + acetyl-CoA(4-) in the mitochondrion. RE1532, encoded by HGNC:4801 or HGNC:4803 or HGNC:83.
- cis,cis-myristo-5,8-dienoyl-CoA + FAD ⇌ trans-2-cis,cis-5,8-tetradecatrienoyl-CoA + FADH2(2-) in the mitochondrion. RE1518, encoded by HGNC:88.
- trans-2-cis,cis-5,8-tetradecatrienoyl-CoA + H2O ⇌ 3(S)-hydroxy-5Z,8Z-tetradecadienoyl-CoA in the mitochondrion. RE1521, encoded by HGNC:3151 or HGNC:3247 or HGNC:4801 or HGNC:4803.
- 3(S)-hydroxy-5Z,8Z-tetradecadienoyl-CoA + NAD(1-) ⇌ 3-oxo-cis,cis-5,8-tetradecadienoyl-CoA + H+ + NADH(2-) in the mitochondrion. RE1526, encoded by HGNC:4799 or HGNC:4800 or (HGNC:4801 and HGNC:4803).
- 3-oxo-cis,cis-5,8-tetradecadienoyl-CoA + coenzyme A(4-) + 4 H+ ⇌ (3Z,6Z)-dodecadienoyl-CoA + acetyl-CoA(4-) in the mitochondrion. RE1533, encoded by HGNC:4801 or HGNC:4803 or HGNC:83.
- (3Z,6Z)-dodecadienoyl-CoA ⇌ (2-trans,6-cis)-dodeca-2,6-dienoyl-CoA in the mitochondrion. RE1573, encoded by HGNC:14601 or HGNC:2703.
- H2O + (2-trans,6-cis)-dodeca-2,6-dienoyl-CoA ⇌ (3S)-3-hydroxydodec-cis-6-enoyl-CoA + 4 H+ in the mitochondrion. RE1520, encoded by HGNC:3151 or HGNC:3247 or HGNC:4801 or HGNC:4803.
- (3S)-3-hydroxydodec-cis-6-enoyl-CoA + NAD(1-) ⇌ 3-oxolaur-6-cis-enoyl-CoA + H+ + NADH(2-) in the mitochondrion. RE1527, encoded by HGNC:4799 or HGNC:4800 or (HGNC:4801 and HGNC:4803).
- 3-oxolaur-6-cis-enoyl-CoA + coenzyme A(4-) + 4 H+ ⇌ acetyl-CoA(4-) + cis-dec-4-enoyl-CoA in the mitochondrion. RE1534, encoded by HGNC:4801 or HGNC:4803 or HGNC:83.
- 3-oxo-cis-8-tetradecenoyl-CoA + coenzyme A(4-) ⇌ cis-6-dodecenoyl-CoA + acetyl-CoA(4-) in the mitochondrion. RE3006, encoded by HGNC:4801 or HGNC:4803 or HGNC:83.
- cis-6-dodecenoyl-CoA + 4 H+ + dioxygen → hydrogen peroxide + (2-trans,6-cis)-dodeca-2,6-dienoyl-CoA in the mitochondrion. RE3624, no gene assigned.
- coenzyme A(4-) + H2O + NAD(1-) + (2-trans,6-cis)-dodeca-2,6-dienoyl-CoA → acetyl-CoA(4-) + 5 H+ + NADH(2-) + trans4decenoylcoa in the mitochondrion. fatty acid beta oxidation trans(C12:2-->C10:1)m, encoded by HGNC:3151 and HGNC:4799 and HGNC:83.
- 3-oxo-4(R),8-dimethyl-nonanoyl-CoA + coenzyme A(4-) ⇌ 2(R),6-dimethyl-heptanoyl-CoA + acetyl-CoA(4-) in the mitochondrion. RE3189, encoded by HGNC:4801 or HGNC:4803 or HGNC:83.
- 3-oxo-4-methyl-pentanoyl-CoA + coenzyme A(4-) ⇌ acetyl-CoA(4-) + isobutyryl-CoA(4-) in the mitochondrion. RE3191, encoded by HGNC:4801 or HGNC:4803 or HGNC:83.
- (3S)-3-hydroxy-cis-8-tetradecenoyl-CoA + NAD(1-) ⇌ 3-oxo-cis-8-tetradecenoyl-CoA + H+ + NADH(2-) in the mitochondrion. RE3005, encoded by HGNC:3247 or HGNC:4799 or HGNC:4800 or HGNC:5213.
- 3(S)-hydroxy-4(R),8-dimethyl-nonanoyl-CoA + NAD(1-) ⇌ 3-oxo-4(R),8-dimethyl-nonanoyl-CoA + H+ + NADH(2-) in the mitochondrion. RE3177, encoded by HGNC:3247 or HGNC:4799 or HGNC:4800 or HGNC:4801 or HGNC:4803 or HGNC:5213.
- 3(S)-hydroxy-2(S),6-dimethyl-heptanoyl-CoA + NAD(1-) ⇌ 3-oxo-(2S)-methylisocapryloyl-CoA + H+ + NADH(2-) in the mitochondrion. RE3178, encoded by HGNC:3247 or HGNC:4799 or HGNC:4800 or HGNC:4801 or HGNC:4803 or HGNC:5213.
- 3-oxo-(2S)-methylisocapryloyl-CoA + coenzyme A(4-) ⇌ 4-methyl-pentanoyl-CoA + propionyl-CoA(4-) in the mitochondrion. RE3190, encoded by HGNC:4801 or HGNC:4803 or HGNC:83.
- 4-methyl-pentanoyl-CoA + FAD ⇌ 4-methyl-trans-2-pentenoyl-CoA + FADH2(2-) in the mitochondrion. RE3186, encoded by HGNC:88 or HGNC:89 or HGNC:91.
- 4-methyl-trans-2-pentenoyl-CoA + H2O ⇌ 3(S)-hydroxy-4-methyl-pentanoyl-CoA in the mitochondrion. RE3194, encoded by HGNC:3151 or HGNC:3247 or HGNC:4801 or HGNC:4803.
- 3(S)-hydroxy-4-methyl-pentanoyl-CoA + NAD(1-) ⇌ 3-oxo-4-methyl-pentanoyl-CoA + H+ + NADH(2-) in the mitochondrion. RE3179, encoded by HGNC:3247 or HGNC:4799 or HGNC:4800 or HGNC:4801 or HGNC:4803 or HGNC:5213.
- Oxidized flavoprotein + FADH2(2-) → Reduced flavoprotein + FAD in the mitochondrion. electron transfer flavoprotein, encoded by HGNC:3481 and HGNC:3482.
- Reduced flavoprotein + coenzyme Q10 → Oxidized flavoprotein + ubiquinol-10 in the mitochondrion. Electron transfer flavoprotein-ubiquinone oxidoreductase, encoded by HGNC:3483.
- FAD + linoleoyl-CoA ⇌ trans,cis,cis-2,9,12-octadecatrienoyl-CoA + FADH2(2-) in the mitochondrion. RE1516, encoded by HGNC:88.
- trans,cis,cis-2,9,12-octadecatrienoyl-CoA + H2O ⇌ (3S)-3-hydroxylinoleoyl-CoA in the mitochondrion. RE1523, encoded by HGNC:3151 or HGNC:3247 or HGNC:4801 or HGNC:4803.
- (3S)-3-hydroxylinoleoyl-CoA + NAD(1-) → 3-oxolinoleoyl-CoA + H+ + NADH(2-) in the mitochondrion. RE0512, encoded by HGNC:3247 or HGNC:4799 or HGNC:4800 or HGNC:4801 or HGNC:4803 or HGNC:5213.
- 2(S),6-dimethyl-heptanoyl-CoA + FAD ⇌ 2,6-dimethyl-trans-2-heptenoyl-CoA + FADH2(2-) in the mitochondrion. RE3185, encoded by HGNC:88 or HGNC:89 or HGNC:91.
- 2,6-dimethyl-trans-2-heptenoyl-CoA + H2O ⇌ 3(S)-hydroxy-2(S),6-dimethyl-heptanoyl-CoA in the mitochondrion. RE3193, encoded by HGNC:3151 or HGNC:3247 or HGNC:4801 or HGNC:4803.
- FAD + trans4decenoylcoa → cis2trans4decadienoylcoa + FADH2(2-) in the mitochondrion. fatty acid beta oxidation trans(C10:1-->C10:2)m, encoded by HGNC:89.
- cis2trans4decadienoylcoa + H+ + NADPH(4-) → trans-dec-3-enoyl-CoA(4-) + NADP(3-) in the mitochondrion. fatty acid beta oxidation trans(C10:2-->C10:1)m, encoded by HGNC:2753.
- coenzyme A(4-) + trans-dec-3-enoyl-CoA(4-) + H2O + NAD(1-) → acetyl-CoA(4-) + H+ + NADH(2-) + octanoyl-CoA(4-) in the mitochondrion. Beta oxidation fatty acid, encoded by (HGNC:14601 and HGNC:4801 and HGNC:4803) or (HGNC:2703 and HGNC:4801 and HGNC:4803).
- 4 H+ + octanoyl-CoA(4-) + coenzyme Q10 → trans-oct-2-enoyl-CoA + ubiquinol-10 in the mitochondrion. EC:1.3.3.6, encoded by HGNC:119 or HGNC:121.
- trans-oct-2-enoyl-CoA + NADPH(4-) → 3 H+ + NADP(3-) + octanoyl-CoA(4-) in the mitochondrion. trans-Oct-2-enoyl-CoA reductase Fatty acid elongation in mitochondria EC:1.3.1.38, encoded by HGNC:19691.
- trans-2-cis,cis-4,8-tetradecatrienoyl-CoA + H+ + NADPH(4-) ⇌ trans-3-cis-8-tetradecadienoyl-CoA + NADP(3-) in the mitochondrion. RE3001, encoded by HGNC:2753.
- trans-2-cis-8-tetradecadienoyl-CoA ⇌ trans-3-cis-8-tetradecadienoyl-CoA in the mitochondrion. RE3003, encoded by HGNC:14601 or HGNC:2703 or HGNC:3247.
- coenzyme A(4-) + FAD + H2O + NAD(1-) + octanoyl-CoA(4-) → acetyl-CoA(4-) + FADH2(2-) + H+ + hexanoyl-CoA(4-) + NADH(2-) in the mitochondrion. Beta oxidation of med/long chain fatty acid, encoded by (HGNC:4801 and HGNC:4803 and HGNC:88) or (HGNC:4801 and HGNC:4803 and HGNC:89).
- 4 H+ + hexanoyl-CoA(4-) + coenzyme Q10 → trans-hex-2-enoyl-CoA + ubiquinol-10 in the mitochondrion. EC:1.3.3.6, encoded by HGNC:119 or HGNC:121.
- H2O + trans-hex-2-enoyl-CoA → (S)-3-hydroxyhexanoyl-CoA in the mitochondrion. (S)-Hydroxyhexanoyl-CoA hydro-lyase Fatty acid elongation in mitochondria / Fatty acid metabolism EC:4.2.1.17, encoded by HGNC:3151 and HGNC:3247 and HGNC:4801.
- (S)-3-hydroxyhexanoyl-CoA + NAD(1-) → 3-oxohexanoyl-CoA + H+ + NADH(2-) in the mitochondrion. (S)-Hydroxyhexanoyl-CoA:NAD+ oxidoreductase Fatty acid elongation in mitochondria / Fatty acid metabolism EC:1.1.1.211 EC:1.1.1.35, encoded by HGNC:4799 or (HGNC:4801 and HGNC:4803).
- 3-oxohexanoyl-CoA + coenzyme A(4-) → acetyl-CoA(4-) + butyryl-CoA(4-) + 4 H+ in the mitochondrion. Acetyl-CoA:acetyl-CoA C-acetyltransferase Fatty acid elongation in mitochondria / Fatty acid metabolism EC:2.3.1.16, encoded by HGNC:83 or (HGNC:4801 and HGNC:4803).
- O-butanoylcarnitine + coenzyme A(4-) ⇌ butyryl-CoA(4-) + (R)-carnitine in the mitochondrion. transport of butyryl carnitine in the mitochondrial matrix for final hydrolysis, encoded by HGNC:2330.
- butyryl-CoA(4-) + coenzyme A(4-) + FAD + H2O + NAD(1-) → 2 acetyl-CoA(4-) + FADH2(2-) + H+ + NADH(2-) in the mitochondrion. Beta oxidation of med/long chain fatty acid, encoded by (HGNC:4801 and HGNC:4803 and HGNC:88) or (HGNC:4801 and HGNC:4803 and HGNC:89) or (HGNC:4801 and HGNC:4803 and HGNC:90).
- (R)-carnitine + H+ + malonyl-CoA(5-) ⇌ O-malonylcarnitine + coenzyme A(4-) in the mitochondrion. Palmitoyl-CoA:L-carnitine O-palmitoyltransferase Fatty acid metabolism EC:2.3.1.21, encoded by HGNC:2330 or HGNC:2342.
- 5 coenzyme A(4-) + 4 FAD + 5 H2O + 5 NAD(1-) + trans-2-octadecenoyl-CoA → 5 acetyl-CoA(4-) + 4 FADH2(2-) + 5 H+ + 5 NADH(2-) + octanoyl-CoA(4-) in the mitochondrion. Beta oxidation  fatty acid, encoded by HGNC:89 or HGNC:90.
- 5 coenzyme A(4-) + 3 FAD + 5 H2O + linoleoyl-CoA + 5 NAD(1-) → 5 acetyl-CoA(4-) + 3 FADH2(2-) + 5 H+ + 5 NADH(2-) + octanoyl-CoA(4-) in the mitochondrion. Beta oxidation of fatty acid, encoded by HGNC:89 or HGNC:90.
- 5 coenzyme A(4-) + 5 H2O + gamma-linolenoyl-CoA(4-) + 5 NAD(1-) + 2 dioxygen → 5 acetyl-CoA(4-) + 2 hydrogen peroxide + 5 H+ + 5 NADH(2-) + octanoyl-CoA(4-) in the mitochondrion. Beta oxidation of fatty acid, encoded by HGNC:89 or HGNC:90.
- icosanoyl-CoA + coenzyme A(4-) + FAD + H2O + NAD(1-) → acetyl-CoA(4-) + FADH2(2-) + H+ + NADH(2-) + stearoyl-CoA(4-) in the mitochondrion. fatty acid beta oxidation(C20-->C18)m, encoded by (HGNC:21497 and HGNC:4801 and HGNC:4803) or (HGNC:30211 and HGNC:4801 and HGNC:4803) or (HGNC:4801 and HGNC:4803 and HGNC:88) or (HGNC:4801 and HGNC:4803 and HGNC:92).
- FAD + H2O + stearoyl-CoA(4-) → (S)-3-Hydroxyoctadecanoyl-CoA + FADH2(2-) in the mitochondrion. fatty acid beta oxidation(C18-->C18OH)m, encoded by HGNC:4801 and HGNC:92.
- (S)-3-Hydroxyoctadecanoyl-CoA [mitochondrion] ⇌ (S)-3-Hydroxyoctadecanoyl-CoA [cytoplasm]. transport of (S)-3-Hydroxyoctadecanoyl-CoA from mitochondria into the cytosol, encoded by HGNC:2690.
- (S)-3-Hydroxyoctadecanoyl-CoA + (R)-carnitine ⇌ 3-hydroxyoctadecanoyl carnitine + coenzyme A(4-) in the cytoplasm. production of 3-hydroxyoctadecanoylcarnitine, encoded by HGNC:18540 or HGNC:2328 or HGNC:2329.
- 3-hydroxyoctadecanoyl carnitine [cytoplasm] → 3-hydroxyoctadecanoyl carnitine [extracellular space]. transport of 3-hydroxyoctadecanoyl carnitine into extra cellular space, no gene assigned.
- ATP(4-) + coenzyme A(4-) + (4Z,7Z,10Z,13Z,16Z,19Z)-docosahexaenoate ⇌ AMP(2-) + docosahexaenoyl-CoA(4-) + diphosphate(3-) in the cytoplasm. fatty-acid--CoA ligase, encoded by HGNC:3569.
- (R)-carnitine + H+ + malonyl-CoA(5-) ⇌ O-malonylcarnitine + coenzyme A(4-) in the cytoplasm. Palmitoyl-CoA:L-carnitine O-palmitoyltransferase Fatty acid metabolism EC:2.3.1.21, encoded by HGNC:2328 and HGNC:2330.
- ATP(4-) + coenzyme A(4-) + 4 FADH2(2-) + all-cis-octadeca-6,9,12,15-tetraenoic acid → AMP(2-) + 4 FAD + diphosphate(3-) + stearoyl-CoA(4-) in the cytoplasm. EC:6.2.1.3, encoded by HGNC:10996 or HGNC:16496 or HGNC:16526 or HGNC:24174 or HGNC:3569 or HGNC:3570 or HGNC:3571.
- (R)-carnitine + decanoyl-CoA(4-) ⇌ O-decanoylcarnitine + coenzyme A(4-) in the cytoplasm. carnitine acyltransferase I, encoded by HGNC:18540 or HGNC:2328 or HGNC:2329.
- decenoylcoa + (R)-carnitine ⇌ decenoyl carnitine + coenzyme A(4-) in the cytoplasm. production of decenoylcarnitine, encoded by HGNC:18540 or HGNC:2328 or HGNC:2329.
- (R)-carnitine + (2-trans,4-cis)-deca-2,4-dienoyl-CoA ⇌ coenzyme A(4-) + decadienoyl carnitine + 4 H+ in the cytoplasm. production of decadienoylcarnitine, encoded by HGNC:18540 or HGNC:2328 or HGNC:2329.
- (R)-carnitine + sebacoylcoa ⇌ sebacoyl carnitine + coenzyme A(4-) in the cytoplasm. production of sebacoylcarnitine, encoded by HGNC:18540 or HGNC:2328 or HGNC:2329.
- sebacoyl carnitine [peroxisome] ⇌ sebacoyl carnitine [cytoplasm]. transport of sebacoyl carnitine into cytosol, encoded by HGNC:1421.
- (S)-3-hydroxydecanoyl-CoA(4-) + (R)-carnitine ⇌ 3-hydroxydecanoylcarnitine + coenzyme A(4-) in the cytoplasm. production of 3-OHdecanoylcarnitinec, encoded by HGNC:18540 or HGNC:2328 or HGNC:2329.
- 3-hydroxydecanoylcarnitine [cytoplasm] → 3-hydroxydecanoylcarnitine [extracellular space]. transport of 3-hydroxydecanoyl carnitine into extra cellular space, no gene assigned.
- (R)-carnitine + lauroyl-CoA(4-) ⇌ coenzyme A(4-) + O-lauroyl-L-carnitine in the cytoplasm. production of dodecanoylcarnitine, encoded by HGNC:18540 or HGNC:2328 or HGNC:2329.
- (R)-carnitine + trans-dodec-2-enoyl-CoA(4-) ⇌ coenzyme A(4-) + dodecenoyl carnitine in the cytoplasm. production of dodecenoylcarnitine, encoded by HGNC:18540 or HGNC:2328 or HGNC:2329.
- (S)-3-hydroxylauroyl-CoA(4-) + (R)-carnitine ⇌ 3-hydroxydodecanoylcarnitine + coenzyme A(4-) in the cytoplasm. production of 3-OHdodecanoylcarnitinec, encoded by HGNC:18540 or HGNC:2328 or HGNC:2329.
- 3-hydroxydodecanoylcarnitine [cytoplasm] → 3-hydroxydodecanoylcarnitine [extracellular space]. transport of 3-hydroxydodecanoyl carnitine into extra cellular space, no gene assigned.
- (R)-carnitine + trans-tetradec-2-enoyl-CoA(4-) ⇌ coenzyme A(4-) + tetradecenoyl carnitine in the cytoplasm. production of tetradecenoylcarnitine, encoded by HGNC:18540 or HGNC:2328 or HGNC:2329.
- 3-hydroxy tetradecenoyl-7-coa + (R)-carnitine ⇌ 3-hydroxy tetradecenoyl-7-carnitine + coenzyme A(4-) in the cytoplasm. production of 3-hydroxytetradecenoyl carnitine, encoded by HGNC:18540 or HGNC:2328 or HGNC:2329.
- 3-hydroxy tetradecenoyl-7-carnitine [cytoplasm] → 3-hydroxy tetradecenoyl-7-carnitine [extracellular space]. excretion of C14:1-OH, no gene assigned.
- (R)-carnitine + tetradecadienoylcoa ⇌ coenzyme A(4-) + tetradecadienoyl carnitine in the cytoplasm. production of tetradecadienoylcarnitine, encoded by HGNC:18540 or HGNC:2328 or HGNC:2329.
- 3-hydroxy trans5,8tetradecadienoyl coa + (R)-carnitine ⇌ 3-hydroxy trans5,8tetradecadienoyl carnitine + coenzyme A(4-) in the cytoplasm. production of 3-hydroxytetradeca dienoyl carnitine, encoded by HGNC:18540 or HGNC:2328 or HGNC:2329.
- 3-hydroxy trans5,8tetradecadienoyl carnitine [cytoplasm] → 3-hydroxy trans5,8tetradecadienoyl carnitine [extracellular space]. excretion of C14:2-OH, no gene assigned.
- (S)-3-hydroxytetradecanoyl-CoA(4-) + (R)-carnitine ⇌ 3-hydroxy-tetradecanoyl carnitine + coenzyme A(4-) in the cytoplasm. production of 3-hydroxytetradecanoylcarnitine, encoded by HGNC:18540 or HGNC:2328 or HGNC:2329.
- 3-hydroxy-tetradecanoyl carnitine [cytoplasm] → 3-hydroxy-tetradecanoyl carnitine [extracellular space]. transport of 3-hydroxy-tetradecanoyl carnitine into extra cellular space, no gene assigned.
- 3-hydroxyhexadecenoylcoa + (R)-carnitine ⇌ 3-hydroxyhexadecenoylcarnitine + coenzyme A(4-) in the cytoplasm. production of 3-hydroxyhexadecenoylcarnitine, encoded by HGNC:18540 or HGNC:2328 or HGNC:2329.
- 3-hydroxyhexadecenoylcarnitine [cytoplasm] → 3-hydroxyhexadecenoylcarnitine [extracellular space]. transport of 3-hydroxyhexadecenoyl carnitine into extra cellular space, no gene assigned.
- 3-hydroxy trans7,10-hexadecadienoylcoa + (R)-carnitine ⇌ 3-hydroxy trans7,10-hexadecadienoyl carnitine + coenzyme A(4-) in the cytoplasm. production of 3-hydroxy hexadecadienoyl carnitine, encoded by HGNC:18540 or HGNC:2328 or HGNC:2329.
- 3-hydroxy trans7,10-hexadecadienoyl carnitine [cytoplasm] → 3-hydroxy trans7,10-hexadecadienoyl carnitine [extracellular space]. excretion of C16:2OH, no gene assigned.
- (R)-carnitine + hexadecanedioylcoa ⇌ Hexadecanedioic acid mono-L-carnitine ester + coenzyme A(4-) in the cytoplasm. production of hexadecanedioylcarnitine, encoded by HGNC:18540 or HGNC:2328 or HGNC:2329.
- (S)-3-hydroxypalmitoyl-CoA(4-) + (R)-carnitine ⇌ 3-hydroxyhexadecanoylcarnitine + coenzyme A(4-) in the cytoplasm. production of 3-hydroxyhexadecanoylcarnitinec, encoded by HGNC:18540 or HGNC:2328 or HGNC:2329.
- 3-hydroxyhexadecanoylcarnitine [cytoplasm] → 3-hydroxyhexadecanoylcarnitine [extracellular space]. transport of 3-hydroxyhexadecanoyl carnitine into extra cellular space, no gene assigned.
- 3-hydroxyoctadecenoylcoa + (R)-carnitine ⇌ 3-hydroxy-octadecenoyl carnitine + coenzyme A(4-) in the cytoplasm. production of 3-hydroxyoctadecenoylcarnitinec, encoded by HGNC:18540 or HGNC:2328 or HGNC:2329.
- 3-hydroxy-octadecenoyl carnitine [cytoplasm] → 3-hydroxy-octadecenoyl carnitine [extracellular space]. transport of 3-hydroxy-octadecenoyl carnitine into extra cellular space, no gene assigned.
- 3-hydroxyoctadecadienoylcoa + (R)-carnitine ⇌ 3-hydroxyoctadecadienoylcarnitine + coenzyme A(4-) in the cytoplasm. production of 3-hydroxyoctadecadienoylcarnitine, encoded by HGNC:18540 or HGNC:2328 or HGNC:2329.
- 3-hydroxyoctadecadienoylcarnitine [cytoplasm] → 3-hydroxyoctadecadienoylcarnitine [extracellular space]. transport of 3-hydroxyoctadecadienoyl carnitine into extra cellular space, no gene assigned.
- butyryl-CoA(4-) + (R)-carnitine ⇌ O-butanoylcarnitine + coenzyme A(4-) in the cytoplasm. production of butyrylcarnitine, encoded by HGNC:18540 or HGNC:2328 or HGNC:2329.
- O-butanoylcarnitine [cytoplasm] → O-butanoylcarnitine [extracellular space]. transport of butyryl carnitine into the extra cellular space, no gene assigned.
- (R)-3-hydroxybutanoyl-CoA(4-) + (R)-carnitine ⇌ 3-hydroxy butyryl carnitine + coenzyme A(4-) in the cytoplasm. production of 3-hydroxybytyryl carnitinec, encoded by HGNC:18540 or HGNC:2328 or HGNC:2329.
- 3-hydroxy butyryl carnitine [cytoplasm] → 3-hydroxy butyryl carnitine [extracellular space]. transport of 3-hydroxy butyryl carnitine into extra cellular space, no gene assigned.
- (R)-carnitine + isovaleryl-CoA(4-) ⇌ coenzyme A(4-) + isovaleryl carnitine in the cytoplasm. production of isovalerylcarnitine, encoded by HGNC:18540 or HGNC:2328 or HGNC:2329.
- 2-methylcrotonoyl-CoA(4-) + (R)-carnitine ⇌ tiglyl carnitine + coenzyme A(4-) in the cytoplasm. production of tiglylcarnitine, encoded by HGNC:18540 or HGNC:2328 or HGNC:2329.
- tiglyl carnitine [cytoplasm] → tiglyl carnitine [extracellular space]. transport of tiglyl carnitine into the extra cellular fluid, no gene assigned.
- (R)-carnitine + hexanoyl-CoA(4-) ⇌ O-hexanoylcarnitine + coenzyme A(4-) in the cytoplasm. production of hexanoylcarnitine, encoded by HGNC:18540 or HGNC:2328 or HGNC:2329.
- O-hexanoylcarnitine [cytoplasm] → O-hexanoylcarnitine [extracellular space]. transport of hexanoyl carnitine into the extra cellular fluid, no gene assigned.
- adipoyl-CoA + (R)-carnitine ⇌ adipoyl carnitine + coenzyme A(4-) in the cytoplasm. production of adipoylcarnitine, encoded by HGNC:18540 or HGNC:2328 or HGNC:2329.
- adipoyl carnitine [peroxisome] ⇌ adipoyl carnitine [cytoplasm]. transport of adipoyl carnitine into cytosol, encoded by HGNC:1421.
- (R)-carnitine + octanoyl-CoA(4-) ⇌ O-octanoyl-L-carnitine + coenzyme A(4-) in the cytoplasm. production of octanoylcarnitine, encoded by HGNC:18540 or HGNC:2328 or HGNC:2329.
- O-octanoyl-L-carnitine [cytoplasm] → O-octanoyl-L-carnitine [extracellular space]. transport of octanoyl carnitine into the extra cellular space, no gene assigned.
- trans-oct-2-enoyl-CoA + (R)-carnitine ⇌ octenoyl carnitine + coenzyme A(4-) + 4 H+ in the cytoplasm. production of ocetenoylcarnitine, encoded by HGNC:18540 or HGNC:2328 or HGNC:2329.
- (R)-carnitine + suberylcoa ⇌ suberyl carnitine + coenzyme A(4-) in the cytoplasm. production of suberylcarnitine, encoded by HGNC:18540 or HGNC:2328 or HGNC:2329.
- suberyl carnitine [peroxisome] ⇌ suberyl carnitine [cytoplasm]. transport of suberyl carnitine into cytosol, encoded by HGNC:1421.
- dodecanedioylcoa + (R)-carnitine ⇌ dodecanedioyl carnitine + coenzyme A(4-) in the cytoplasm. formation of dodecanedioyl carnitine, encoded by HGNC:18540 or HGNC:2328 or HGNC:2329.
- dodecanedioyl carnitine [peroxisome] ⇌ dodecanedioyl carnitine [cytoplasm]. transport of dodecanedioyl carnitine into cytosol, encoded by HGNC:1421.
- (R)-carnitine + malonyl-CoA(5-) ⇌ malonyl carnitine + coenzyme A(4-) in the cytoplasm. malonylcoa-->malonylcarnitine, encoded by HGNC:18540 or HGNC:2328 or HGNC:2329.
- (R)-carnitine + succinyl-CoA(5-) ⇌ succinyl carnitine + coenzyme A(4-) in the cytoplasm. succ-->C4DCc, encoded by HGNC:18540 or HGNC:2328 or HGNC:2329.
- succinyl carnitine [peroxisome] ⇌ succinyl carnitine [cytoplasm]. transport of succinyl carnitine into cytosol, encoded by HGNC:1421.
- (R)-carnitine + glutaryl-CoA(5-) + H+ ⇌ glutaryl carnitine + coenzyme A(4-) in the cytoplasm. production of glutaryl carnitine, encoded by HGNC:18540 or HGNC:2328 or HGNC:2329.
- glutaryl carnitine [cytoplasm] → glutaryl carnitine [extracellular space]. transport of glutaryl carnitine into the extra cellular fluid, no gene assigned.
- 3-hydroxyisovaleryl-CoA + (R)-carnitine ⇌ 3-hydroxy-isovaleryl carnitine + coenzyme A(4-) + 4 H+ in the cytoplasm. (3-hydroxyisovalerylcoa-->3-hydroxyisovalerylcarnitine)c, encoded by HGNC:18540 or HGNC:2328 or HGNC:2329.
- 3-hydroxy-isovaleryl carnitine [cytoplasm] → 3-hydroxy-isovaleryl carnitine [extracellular space]. transport of 3-hydroxy-isovaleryl carnitine into extra cellular space, no gene assigned.
- (R)-carnitine + (11E)-octadecenoyl-CoA(4-) ⇌ coenzyme A(4-) + 11Z-Octadecenylcarnitine in the cytoplasm. transport of 11-octadecenoyl carnitine into the mitochondrial matrix, no gene assigned.
- (R)-carnitine + oleoyl-CoA(4-) ⇌ coenzyme A(4-) + octadecenoyl carnitine (hypothetical, position of double bond unknown) in the cytoplasm. transport of Octadecenoyl-CoA into mitochondrial matrix, encoded by HGNC:18540 or HGNC:2328 or HGNC:2329.
- ATP(4-) + coenzyme A(4-) + sebacic acid → AMP(2-) + diphosphate(3-) + sebacoylcoa in the cytoplasm. activation of sebacic acidd, no gene assigned.
- ATP(4-) [cytoplasm] + coenzyme A(4-) [cytoplasm] + erucic acid [extracellular space] → AMP(2-) [cytoplasm] + 13-docosenoylcoa [cytoplasm] + H+ [cytoplasm] + diphosphate(3-) [cytoplasm]. absorption or uptake of 13-docosenoic acid into cells, encoded by HGNC:10995 or HGNC:10996 or HGNC:10997 or HGNC:10998 or HGNC:11000.
- octadecenoyl carnitine (hypothetical, position of double bond unknown) [cytoplasm] ⇌ octadecenoyl carnitine (hypothetical, position of double bond unknown) [mitochondrion]. transport of Octadecenoyl-CoA into mitochondrial matrix, encoded by HGNC:1421.
- coenzyme A(4-) + octadecenoyl carnitine (hypothetical, position of double bond unknown) ⇌ (R)-carnitine + oleoyl-CoA(4-) in the mitochondrion. transport of Octadecenoyl-CoA into mitochondrial matrix, encoded by HGNC:2330.
- coenzyme A(4-) + 11Z-Octadecenylcarnitine ⇌ (R)-carnitine + (11E)-octadecenoyl-CoA(4-) in the mitochondrion. transport of 11-octadecenoyl carnitine into the mitochondrial matrix, no gene assigned.
- coenzyme A(4-) + FAD + H2O + NAD(1-) + (11E)-octadecenoyl-CoA(4-) → acetyl-CoA(4-) + FADH2(2-) + H+ + (E)-hexadec-2-enoyl-CoA(4-) + NADH(2-) in the mitochondrion. fatty acid beta oxidation(C18:1-->C16:1)m, encoded by HGNC:4801 and HGNC:4803 and HGNC:92.
- FAD + H2O + (E)-hexadec-2-enoyl-CoA(4-) → 3-hydroxyhexadecenoylcoa + FADH2(2-) in the mitochondrion. production of 3-hydroxyhexadecenoylcoA, encoded by HGNC:4801 and HGNC:92.
- 3-hydroxyhexadecenoylcoa [mitochondrion] ⇌ 3-hydroxyhexadecenoylcoa [cytoplasm]. transport of 3-hydroxyhexadecenoylcoa from mitochondria into the cytosol, encoded by HGNC:2690.
- coenzyme A(4-) + H2O + (E)-hexadec-2-enoyl-CoA(4-) + NAD(1-) → acetyl-CoA(4-) + H+ + NADH(2-) + myristoyl-CoA(4-) in the mitochondrion. Beta oxidation fatty acid, encoded by HGNC:4801 and HGNC:4803.
- coenzyme Q10 + myristoyl-CoA(4-) → ubiquinol-10 + trans-tetradec-2-enoyl-CoA(4-) in the mitochondrion. EC:1.3.3.6, encoded by HGNC:119 or HGNC:121.
- H+ + NADPH(4-) + trans-tetradec-2-enoyl-CoA(4-) → NADP(3-) + myristoyl-CoA(4-) in the mitochondrion. trans-Tetradec-2-enoyl-CoA reductase Fatty acid elongation in mitochondria EC:1.3.1.38, encoded by HGNC:19691.
- FAD + H2O + myristoyl-CoA(4-) → (S)-3-hydroxytetradecanoyl-CoA(4-) + FADH2(2-) in the mitochondrion. fatty acid beta oxidation(C14-->C14OH)m, encoded by HGNC:4801 and HGNC:92.
- (S)-3-hydroxytetradecanoyl-CoA(4-) [mitochondrion] ⇌ (S)-3-hydroxytetradecanoyl-CoA(4-) [cytoplasm]. transport of (S)-3-Hydroxytetradecanoyl-CoA from mitochondria into the cytosol, encoded by HGNC:2690.
- coenzyme A(4-) + FAD + H2O + NAD(1-) + myristoyl-CoA(4-) → acetyl-CoA(4-) + lauroyl-CoA(4-) + FADH2(2-) + H+ + NADH(2-) in the mitochondrion. Beta oxidation of long chain fatty acid, encoded by (HGNC:21497 and HGNC:4801 and HGNC:4803) or (HGNC:4801 and HGNC:4803 and HGNC:88) or (HGNC:4801 and HGNC:4803 and HGNC:89) or (HGNC:4801 and HGNC:4803 and HGNC:92).
- lauroyl-CoA(4-) + coenzyme Q10 → trans-dodec-2-enoyl-CoA(4-) + ubiquinol-10 in the mitochondrion. EC:1.3.3.6, encoded by HGNC:119 or HGNC:121.
- lauroyl-CoA(4-) + FAD + H2O → (S)-3-hydroxylauroyl-CoA(4-) + FADH2(2-) in the mitochondrion. fatty acid beta oxidation(C12-->OHC12)m, encoded by HGNC:3151 and HGNC:89.
- (S)-3-hydroxylauroyl-CoA(4-) [mitochondrion] ⇌ (S)-3-hydroxylauroyl-CoA(4-) [cytoplasm]. transport of (S)-3-Hydroxydodecanoyl-CoA from mitochondria into the cytosol, encoded by HGNC:2690.
- coenzyme A(4-) + lauroyl-CoA(4-) + FAD + H2O + NAD(1-) → acetyl-CoA(4-) + decanoyl-CoA(4-) + FADH2(2-) + H+ + NADH(2-) in the mitochondrion. Beta oxidation of long chain fatty acid, encoded by (HGNC:4801 and HGNC:4803 and HGNC:88) or (HGNC:4801 and HGNC:4803 and HGNC:89) or (HGNC:4801 and HGNC:4803 and HGNC:92).
- decanoyl-CoA(4-) + coenzyme Q10 → trans-dec-2-enoyl-CoA(4-) + ubiquinol-10 in the mitochondrion. EC:1.3.3.6, encoded by HGNC:119 or HGNC:121.
- coenzyme A(4-) + trans-dec-2-enoyl-CoA(4-) + H2O + NAD(1-) → acetyl-CoA(4-) + H+ + NADH(2-) + octanoyl-CoA(4-) in the mitochondrion. fatty acid beta oxidation(C10:1-->C8)m, encoded by HGNC:3151 and HGNC:4799 and HGNC:83.
- coenzyme A(4-) + decanoyl-CoA(4-) + FAD + H2O + NAD(1-) → acetyl-CoA(4-) + FADH2(2-) + H+ + NADH(2-) + octanoyl-CoA(4-) in the mitochondrion. Beta oxidation of long chain fatty acid, encoded by (HGNC:4801 and HGNC:4803 and HGNC:88) or (HGNC:4801 and HGNC:4803 and HGNC:89) or (HGNC:4801 and HGNC:4803 and HGNC:92).
- coenzyme A(4-) + FAD + H2O + NAD(1-) + (11E)-octadecenoyl-CoA(4-) → acetyl-CoA(4-) + trans-9-octadecenoyl-CoA(4-) + FADH2(2-) + H+ + NADH(2-) in the mitochondrion. Beta oxidation fatty acid, encoded by (HGNC:21497 and HGNC:4801 and HGNC:4803) or (HGNC:4801 and HGNC:4803 and HGNC:88) or (HGNC:4801 and HGNC:4803 and HGNC:89) or (HGNC:4801 and HGNC:4803 and HGNC:92).
- trans-9-octadecenoyl-CoA(4-) + coenzyme A(4-) + FAD + H2O + NAD(1-) → acetyl-CoA(4-) + C14:1 fatty acyl-coa, derived from C18:1 + FADH2(2-) + H+ + NADH(2-) in the mitochondrion. Beta oxidation fatty acid, encoded by (HGNC:21497 and HGNC:4801 and HGNC:4803) or (HGNC:4801 and HGNC:4803 and HGNC:88) or (HGNC:4801 and HGNC:4803 and HGNC:89) or (HGNC:4801 and HGNC:4803 and HGNC:92).
- C14:1 fatty acyl-coa, derived from C18:1 + coenzyme A(4-) + FAD + H2O + NAD(1-) → acetyl-CoA(4-) + C12:1 fatty acyl-coa, derived from C18:1 + FADH2(2-) + H+ + NADH(2-) in the mitochondrion. Beta oxidation fatty acid, encoded by (HGNC:21497 and HGNC:4801 and HGNC:4803) or (HGNC:4801 and HGNC:4803 and HGNC:88) or (HGNC:4801 and HGNC:4803 and HGNC:89) or (HGNC:4801 and HGNC:4803 and HGNC:92).
- C12:1 fatty acyl-coa, derived from C18:1 + coenzyme A(4-) + FAD + H2O + NAD(1-) → acetyl-CoA(4-) + trans-dec-3-enoyl-CoA(4-) + FADH2(2-) + H+ + NADH(2-) in the mitochondrion. Beta oxidation fatty acid, encoded by (HGNC:4801 and HGNC:4803 and HGNC:88) or (HGNC:4801 and HGNC:4803 and HGNC:89) or (HGNC:4801 and HGNC:4803 and HGNC:92).
- FAD + H2O + oleoyl-CoA(4-) → 3-hydroxyoctadecenoylcoa + FADH2(2-) in the mitochondrion. fatty acid beta oxidation(C18:1-->C18:1OH)m, encoded by HGNC:4801 and HGNC:92.
- 3-hydroxyoctadecenoylcoa [mitochondrion] ⇌ 3-hydroxyoctadecenoylcoa [cytoplasm]. transport of 3-hydroxyoctadecenoylcoa from mitochondria into the cytosol, encoded by HGNC:2690.
- coenzyme A(4-) + FAD + H2O + NAD(1-) + oleoyl-CoA(4-) → acetyl-CoA(4-) + C16:1 fatty acyl-coa, derived from C18:1 + FADH2(2-) + H+ + NADH(2-) in the mitochondrion. Beta oxidation fatty acid, encoded by (HGNC:21497 and HGNC:4801 and HGNC:4803) or (HGNC:4801 and HGNC:4803 and HGNC:88) or (HGNC:4801 and HGNC:4803 and HGNC:89) or (HGNC:4801 and HGNC:4803 and HGNC:92).
- C16:1 fatty acyl-coa, derived from C18:1 + coenzyme A(4-) + FAD + H2O + NAD(1-) → acetyl-CoA(4-) + (5Z)-tetradecenoyl-CoA(4-) + FADH2(2-) + H+ + NADH(2-) in the mitochondrion. Beta oxidation fatty acid, encoded by (HGNC:21497 and HGNC:4801 and HGNC:4803) or (HGNC:4801 and HGNC:4803 and HGNC:88) or (HGNC:4801 and HGNC:4803 and HGNC:89) or (HGNC:4801 and HGNC:4803 and HGNC:92).
- (5Z)-tetradecenoyl-CoA(4-) + coenzyme A(4-) + FAD + H2O + NAD(1-) → acetyl-CoA(4-) + C12:1 fatty acyl-coa, derived from C18:1 + FADH2(2-) + H+ + NADH(2-) in the mitochondrion. Beta oxidation fatty acid, encoded by (HGNC:21497 and HGNC:4801 and HGNC:4803) or (HGNC:4801 and HGNC:4803 and HGNC:88) or (HGNC:4801 and HGNC:4803 and HGNC:89) or (HGNC:4801 and HGNC:4803 and HGNC:92).
- C12:1 fatty acyl-coa, derived from C18:1 + coenzyme A(4-) + H2O + NAD(1-) → acetyl-CoA(4-) + decanoyl-CoA(4-) + H+ + NADH(2-) in the mitochondrion. Beta oxidation fatty acid, encoded by (HGNC:14601 and HGNC:4801 and HGNC:4803) or (HGNC:2703 and HGNC:4801 and HGNC:4803).
- 11Z-Octadecenylcarnitine [cytoplasm] ⇌ 11Z-Octadecenylcarnitine [mitochondrion]. transport of 11-octadecenoyl carnitine into the mitochondrial matrix, no gene assigned.
- isovaleryl carnitine [cytoplasm] → isovaleryl carnitine [extracellular space]. transport of isovaleryl carnitine into the extra cellular space, no gene assigned.
- coenzyme A(4-) + all-cis-icosa-8,11,14-trienoyl-CoA + FAD + H2O + NAD(1-) → acetyl-CoA(4-) + FADH2(2-) + H+ + gamma-linolenoyl-CoA(4-) + NADH(2-) in the mitochondrion. Beta oxidation of fatty acid, encoded by (HGNC:21497 and HGNC:4801 and HGNC:4803) or (HGNC:30211 and HGNC:4801 and HGNC:4803) or (HGNC:4801 and HGNC:4803 and HGNC:88) or (HGNC:4801 and HGNC:4803 and HGNC:92).
- coenzyme A(4-) + FAD + H2O + gamma-linolenoyl-CoA(4-) + NAD(1-) → 4,7,10-hexadecatrienoylcoa + acetyl-CoA(4-) + FADH2(2-) + H+ + NADH(2-) in the mitochondrion. fatty acid beta oxidation(C18:3-->C16:3)gm, encoded by HGNC:4801 and HGNC:4803 and HGNC:92.
- 4,7,10-hexadecatrienoylcoa + FAD → FADH2(2-) + 2,4,7,10-hexadecatetraenoylcoa in the mitochondrion. fatty acid beta oxidation(C16:3-->C16:4)gm, encoded by HGNC:92.
- H+ + 2,4,7,10-hexadecatetraenoylcoa + NADPH(4-) → 3,7,10-hexadecatrienoylcoa + NADP(3-) in the mitochondrion. fatty acid beta oxidation(C16:4-->C16:3)gm, encoded by HGNC:2753.
- 3,7,10-hexadecatrienoylcoa → 2,7,10-hexadecatrienoylcoa in the mitochondrion. isomerization(C16:3)gm, encoded by HGNC:2703.
- 2,7,10-hexadecatrienoylcoa + coenzyme A(4-) + H2O + NAD(1-) → acetyl-CoA(4-) + H+ + NADH(2-) + (3E,5Z)-tetradecadienoyl-CoA(4-) in the mitochondrion. fatty acid beta oxidation(C16:3-->C14:2)gm, encoded by HGNC:4801 and HGNC:4803.
- FAD + H2O + (3E,5Z)-tetradecadienoyl-CoA(4-) → 3-hydroxy trans5,8tetradecadienoyl coa + FADH2(2-) in the mitochondrion. fatty acid beta oxidation(C14:2-->C14:2OH)m, encoded by HGNC:4801 and HGNC:92.
- 3-hydroxy trans5,8tetradecadienoyl coa [mitochondrion] ⇌ 3-hydroxy trans5,8tetradecadienoyl coa [cytoplasm]. transport of 3-hydroxytetradeca dienoyl coa from mitochondria into cytosol, encoded by HGNC:2690.
- coenzyme A(4-) + FAD + H2O + NAD(1-) + (3E,5Z)-tetradecadienoyl-CoA(4-) → acetyl-CoA(4-) + FADH2(2-) + H+ + NADH(2-) + (3Z,6Z)-dodecadienoyl-CoA(4-) in the mitochondrion. fatty acid beta oxidation trans(C14:2-->C12:2)m, encoded by HGNC:4801 and HGNC:4803 and HGNC:92.
- 4 H+ + (3Z,6Z)-dodecadienoyl-CoA(4-) → 2,6-dodecadienoylcoa in the mitochondrion. isomerization(C12:2)m, encoded by HGNC:2703.
- 2,6-dodecadienoylcoa + coenzyme A(4-) + H2O + NAD(1-) → acetyl-CoA(4-) + cis-dec-4-enoyl-CoA + H+ + NADH(2-) in the mitochondrion. fatty acid beta oxidation(C12:2-->C10:1)m, encoded by HGNC:3151 and HGNC:4799 and HGNC:83.